Arnold2014_WT_cold_Loopless_100220 (HAHerrmann/FluxSamplingCol0Fum2): GMP synthesis
Organism: Arabidopsis thaliana
3 reactions and 5 genes.

1. AMP deaminase, EC 3.5.4.6
   H2O, water + Adenosine 5-phosphate + H+, proton -> Inosine 5-phosphate + Ammonia  (cytosol)
   Genes: 2*(FAC1 [AT2G38280])

2. IMP dehydrogenase, EC 1.1.1.205
   Inosine 5-phosphate + H2O, water + NAD+ -> NADH + Xanthosine 5-phosphate  (cytosol)
   Genes: AT1G79470 or AT1G16350

3. GMP synthase, EC 6.3.5.2
   ATP + H2O, water + Xanthosine 5-phosphate + Glutamine -> Diphosphate, Pyrophosphate + Glutamate + Guanosine 5-phosphate + H+, proton + Adenosine 5-phosphate  (cytosol)
   Genes: AT1G63660